Methane metabolism in Capnocytophaga ochracea DSM 7271
Subsystem of 521097.5 (emmamglass/Bacterial_Pathogens_GENRE_Database), a genome-scale metabolic model of Capnocytophaga ochracea DSM 7271. It holds 6 reactions and 7 genes.
The model file names no subsystems; reactions are grouped by the subsystem or pathway that their identifiers have in BiGG, VMH, KEGG or MetaCyc, so a group may be only a fragment of its pathway.
Identifiers like coc:Coch_0507 are KEGG genes, often of other species, which seem to stand in for this genome's matching genes.

reaction | equation | compartment | EC | gene rule | PMID
Coenzyme B:coenzyme M:methanophenazine oxidoreductase | CoM-S-S-CoB + Dihydromethanophenazine <-> HTP + Methanophenazine + CoM | cytosol | 1.8.98.1 | coc:Coch_0507 | -
Fructose-Bisphosphate Aldolase, Putative | Glyceraldehyde3-phosphate + Glycerone-phosphate <-> D-fructose-1,6-bisphosphate | cytosol | 4.1.2.13 | coc:Coch_1087 or coc:Coch_0110 | -
Fructose-1,6-Bisphosphatase, Putative / D-Fructose-1,6-Bisphosphate 1-Phosphohydrolase, Putative / Fbpase, Putative | D-fructose-1,6-bisphosphate + H2O <-> Phosphate + D-fructose-6-phosphate | cytosol | 3.1.3.11 | coc:Coch_1040 | -
Phosphofructokinase | ATP + D-fructose-6-phosphate <-> ADP + H+ + D-fructose-1,6-bisphosphate | cytosol | 2.7.1.11 | coc:Coch_1624 | -
5,10-methylenetetrahydromethanopterin:glycine hydroxymethyltransferase | H4MPT + L-Serine <-> H2O + Glycine + 5,10-Methylenetetrahydromethanopterin | cytosol | 2.1.2.-, 2.1.2.1 | coc:Coch_1617 | -
5,10-Methylenetetrahydromethanopterin:coenzyme-F420 oxidoreductase | Reduced coenzyme F420 + 5,10-Methylenetetrahydromethanopterin <-> Coenzyme F420 + 5-Methyl-H4MPT + H+ | cytosol | 1.5.98.2, 1.5.99.11 | halq:Hrr1229_013655 | -

Genes: coc:Coch_1040, coc:Coch_0507, coc:Coch_1087, coc:Coch_0110, coc:Coch_1624, halq:Hrr1229_013655, coc:Coch_1617